Cardiolipin Biosynthesis CL(a-13:0/17:0/i-19:0/i-21:0) (SMP0664891)

Organism: Rattus norvegicus
Category: Metabolite Pathway / Metabolic
Propagated by homology from SMP0224380

Description:
Cardiolipin (CL) is an important component of the inner mitochondrial membrane where it constitutes about 20% of the total lipid composition. It is essential for the optimal function of numerous enzymes that are involved in mitochondrial energy metabolism (Wikipedia). Cardiolipin biosynthesis occurs mainly in the mitochondria, but there also exists an alternative synthesis route for CDP-diacylglycerol that takes place in the endoplasmic reticulum. This second route may supplement this pathway. All membrane-localized enzymes are coloured dark green in the image. First, dihydroxyacetone phosphate (or glycerone phosphate) from glycolysis is used by the cytosolic enzyme glycerol-3-phosphate dehydrogenase [NAD(+)] to synthesize sn-glycerol 3-phosphate. Second, the mitochondrial outer membrane enzyme glycerol-3-phosphate acyltransferase esterifies an acyl-group to the sn-1 position of sn-glycerol 3-phosphate to form 1-acyl-sn-glycerol 3-phosphate (lysophosphatidic acid or LPA). Third, the enzyme 1-acyl-sn-glycerol-3-phosphate acyltransferase converts LPA into phosphatidic acid (PA or 1,2-diacyl-sn-glycerol 3-phosphate) by esterifying an acyl-group to the sn-2 position of the glycerol backbone. PA is then transferred to the inner mitochondrial membrane to continue cardiolipin synthesis. Fourth, magnesium-dependent phosphatidate cytidylyltransferase catalyzes the conversion of PA into CDP-diacylglycerol. Fifth, CDP-diacylglycerol--glycerol-3-phosphate 3-phosphatidyltransferase synthesizes phosphatidylglycerophosphate (PGP). Sixth, phosphatidylglycerophosphatase and protein-tyrosine phosphatase dephosphorylates PGP to form phosphatidylglycerol (PG). Last, cardiolipin synthase catalyzes the synthesis of cardiolipin by transferring a phosphatidyl group from a second CDP-diacylglycerol to PG. It requires a divalent metal cation cofactor.

References:
PMID 15057822, PMID 22673903, PMID 15489334, PMID 15632090